EMBL GEMs Butyrivibrio proteoclasticus P6B7: Fructose and mannose metabolism
Organism: Butyrivibrio proteoclasticus P6B7
3 reactions and 2 genes.
The model file names no subsystems; reactions are grouped by the subsystem or pathway that their identifiers have in BiGG, VMH, KEGG or MetaCyc, so a group may be only a fragment of its pathway.

1. D Fructose 1 phosphate D glyceraldehyde 3 phosphate lyase, EC 4.1.2.13
   D-Fructose 1-phosphate <-> Dihydroxyacetone phosphate + D-Glyceraldehyde  (cytosol)
   Genes: WP_026651469.1

2. L-rhamnose transport via proton symport
   H+ [extracellular space] + L-Rhamnose [extracellular space] -> H+ [cytosol] + L-Rhamnose [cytosol]

3. D sorbitol dehydrogenase  D fructose producing, EC 1.1.1.15
   NAD+ + D-Sorbitol -> D-Fructose + H+ + NADH  (cytosol)
   Genes: WP_026651002.1